# 2-Oxocarboxylic acid metabolism - Pseudarthrobacter sp. L1SW
KEGG pathway psls01210
Organism: Pseudarthrobacter sp. L1SW (Prokaryotes > Bacteria > Actinomycetota > Pseudarthrobacter)
Projected from a reference pathway through KEGG orthologs, so not all of it need apply to this organism.
Only part of this genome's gene assignments is listed here.
Class: Pathway map

2-Oxocarboxylic acids, also called 2-oxo acids and alpha-keto acids, are the most elementary set of metabolites that includes pyruvate (2-oxopropanoate), 2-oxobutanoate, oxaloacetate (2-oxosuccinate) and 2-oxoglutarate. This diagram illustrates the architecture of chain extension and modification reaction modules for 2-oxocarboxylic acids. The chain extension module RM001 is a tricarboxylic pathway where acetyl-CoA derived carbon is used to extend the chain length by one. The chain modification modules RM002 (including RM032) and RM033, together with a reductive amination step (RC00006 or RC00036), generate basic and branched-chain amino acids, respectively. The modification module RM030 is used in the biosynthesis of glucosinolates, a class of plant secondary metabolites, for conversion to oxime followed by addition of thio-glucose moiety. Furthermore, the chain extension from 2-oxoadipate to 2-oxosuberate is followed by coenzyme B biosynthesis in methonogenic archaea.

## Valine/isoleucine biosynthesis, pyruvate => valine / 2-oxobutanoate => isoleucine (module M00019, complete in this genome)
1) Pyruvate => (S)-2-Acetolactate. (S)-2-Acetolactate + CO2 <=> 2 Pyruvate (R00226, EC 2.2.1.6). Catalysed by acetolactate synthase I/II/III large subunit: KTR40_04230, KTR40_11360; acetolactate synthase I/III small subunit: ilvN (KTR40_11355).
2) (S)-2-Acetolactate <=> 3-Hydroxy-3-methyl-2-oxobutanoic acid (R05071, EC 1.1.1.86). Catalysed by ketol-acid reductoisomerase: ilvC (KTR40_11350).
3) 3-Hydroxy-3-methyl-2-oxobutanoic acid => (R)-2,3-Dihydroxy-3-methylbutanoate. (R)-2,3-Dihydroxy-3-methylbutanoate + NADP+ <=> 3-Hydroxy-3-methyl-2-oxobutanoic acid + NADPH + H+ (R04440, EC 1.1.1.86). Catalysed by ketol-acid reductoisomerase: ilvC.
* Alternative to steps 2-3: (S)-2-Acetolactate => (R)-2,3-Dihydroxy-3-methylbutanoate. (R)-2,3-Dihydroxy-3-methylbutanoate + NADP+ <=> (S)-2-Acetolactate + NADPH + H+ (R04439, EC 1.1.1.86). Catalysed by ketol-acid reductoisomerase: ilvC.
4) (R)-2,3-Dihydroxy-3-methylbutanoate => 3-Methyl-2-oxobutanoic acid. (R)-2,3-Dihydroxy-3-methylbutanoate <=> 3-Methyl-2-oxobutanoic acid + H2O (R04441, EC 4.2.1.9). Catalysed by dihydroxy-acid dehydratase: ilvD (KTR40_01880), ilvD (KTR40_11365).
5) 3-Methyl-2-oxobutanoic acid <=> L-Valine. L-Valine + 2-Oxoglutarate <=> 3-Methyl-2-oxobutanoic acid + L-Glutamate (R01214, EC 2.6.1.42). Catalysed by branched-chain amino acid aminotransferase: KTR40_11310.
6) New starting compound: 2-Oxobutanoate => (S)-2-Aceto-2-hydroxybutanoate. Pyruvate + 2-Oxobutanoate <=> (S)-2-Aceto-2-hydroxybutanoate + CO2 (R08648, EC 2.2.1.6). Catalysed by acetolactate synthase I/II/III large subunit: KTR40_04230, KTR40_11360; acetolactate synthase I/III small subunit: ilvN.
7) (S)-2-Aceto-2-hydroxybutanoate <=> (R)-3-Hydroxy-3-methyl-2-oxopentanoate (R05069, EC 1.1.1.86). Catalysed by ketol-acid reductoisomerase: ilvC.
8) (R)-3-Hydroxy-3-methyl-2-oxopentanoate => (R)-2,3-Dihydroxy-3-methylpentanoate. (R)-2,3-Dihydroxy-3-methylpentanoate + NADP+ <=> (R)-3-Hydroxy-3-methyl-2-oxopentanoate + NADPH + H+ (R05068, EC 1.1.1.86). Catalysed by ketol-acid reductoisomerase: ilvC.
9) (R)-2,3-Dihydroxy-3-methylpentanoate => (S)-3-Methyl-2-oxopentanoic acid. (R)-2,3-Dihydroxy-3-methylpentanoate <=> (S)-3-Methyl-2-oxopentanoic acid + H2O (R05070, EC 4.2.1.9). Catalysed by dihydroxy-acid dehydratase: ilvD.
10) (S)-3-Methyl-2-oxopentanoic acid <=> L-Isoleucine. L-Isoleucine + 2-Oxoglutarate <=> (S)-3-Methyl-2-oxopentanoic acid + L-Glutamate (R02199, EC 2.6.1.42). Catalysed by branched-chain amino acid aminotransferase: KTR40_11310.

## Citrate cycle, first carbon oxidation, oxaloacetate => 2-oxoglutarate (module M00010, complete in this genome)
1) Oxaloacetate + Acetyl-CoA => Citrate. Citrate + CoA <=> Acetyl-CoA + H2O + Oxaloacetate (R00351, EC 2.3.3.1, 2.3.3.5). Catalysed by citrate synthase: KTR40_12655; 2-methylcitrate synthase: KTR40_07275.
2) Citrate => Isocitrate. Citrate <=> cis-Aconitate + H2O (R01325, EC 4.2.1.3). Catalysed by aconitate hydratase A / 2-methylisocitrate dehydratase: KTR40_07870. Then: Isocitrate <=> cis-Aconitate + H2O (R01900, EC 4.2.1.3). Catalysed by aconitate hydratase A / 2-methylisocitrate dehydratase: KTR40_07870. Alternatively: Citrate <=> Isocitrate (R01324, EC 4.2.1.3). Catalysed by aconitate hydratase A / 2-methylisocitrate dehydratase: KTR40_07870.
3) Isocitrate => 2-Oxoglutarate. Isocitrate + NADP+ <=> Oxalosuccinate + NADPH + H+ (R01899, EC 1.1.1.42). Catalysed by isocitrate dehydrogenase: KTR40_05360. Then: Oxalosuccinate <=> 2-Oxoglutarate + CO2 (R00268, EC 1.1.1.42). Catalysed by isocitrate dehydrogenase: KTR40_05360. Alternatively: Isocitrate + NADP+ <=> 2-Oxoglutarate + CO2 + NADPH + H+ (R00267, EC 1.1.1.42). Catalysed by isocitrate dehydrogenase: KTR40_05360.

## Ornithine biosynthesis, glutamate => ornithine (module M00028, complete in this genome)
1) L-Glutamate => N-Acetyl-L-glutamate. Acetyl-CoA + L-Glutamate <=> CoA + N-Acetyl-L-glutamate (R00259, EC 2.3.1.1). Catalysed by amino-acid N-acetyltransferase: KTR40_01475; glutamate N-acetyltransferase / amino-acid N-acetyltransferase: argJ (KTR40_07135); N-acetylglutamate synthase: KTR40_09905.
2) N-Acetyl-L-glutamate => N-Acetyl-L-glutamate 5-phosphate. ATP + N-Acetyl-L-glutamate <=> ADP + N-Acetyl-L-glutamate 5-phosphate (R02649, EC 2.7.2.8). Catalysed by acetylglutamate kinase: argB (KTR40_07140).
3) N-Acetyl-L-glutamate 5-phosphate => N-Acetyl-L-glutamate 5-semialdehyde. N-Acetyl-L-glutamate 5-semialdehyde + Orthophosphate + NADP+ <=> N-Acetyl-L-glutamate 5-phosphate + NADPH + H+ (R03443, EC 1.2.1.38). Catalysed by N-acetyl-gamma-glutamyl-phosphate reductase: argC (KTR40_07130).
4) N-Acetyl-L-glutamate 5-semialdehyde => N-Acetylornithine. N-Acetylornithine + 2-Oxoglutarate <=> N-Acetyl-L-glutamate 5-semialdehyde + L-Glutamate (R02283, EC 2.6.1.11). Catalysed by acetylornithine/N-succinyldiaminopimelate aminotransferase: KTR40_07145.
5) N-Acetylornithine => L-Ornithine. N-Acetylornithine + H2O <=> Acetate + L-Ornithine (R00669, EC 3.5.1.16). Catalysed by acetylornithine deacetylase: KTR40_16275. Alternatively: N-Acetylornithine + L-Glutamate <=> L-Ornithine + N-Acetyl-L-glutamate (R02282, EC 2.3.1.35). Catalysed by glutamate N-acetyltransferase / amino-acid N-acetyltransferase: argJ.

## Leucine biosynthesis, 2-oxoisovalerate => 2-oxoisocaproate (module M00432, complete in this genome)
1) 3-Methyl-2-oxobutanoic acid + Acetyl-CoA => alpha-Isopropylmalate. alpha-Isopropylmalate + CoA <=> Acetyl-CoA + 3-Methyl-2-oxobutanoic acid + H2O (R01213, EC 2.3.3.13). Catalysed by 2-isopropylmalate synthase: leuA (KTR40_09555).
2) alpha-Isopropylmalate => (2R,3S)-3-Isopropylmalate. alpha-Isopropylmalate <=> 2-Isopropylmaleate + H2O (R03968, EC 4.2.1.33). Catalysed by 3-isopropylmalate/(R)-2-methylmalate dehydratase large subunit: leuC (KTR40_11240); 3-isopropylmalate/(R)-2-methylmalate dehydratase small subunit: leuD (KTR40_11235). Then: (2R,3S)-3-Isopropylmalate <=> 2-Isopropylmaleate + H2O (R04001, EC 4.2.1.33). Catalysed by 3-isopropylmalate/(R)-2-methylmalate dehydratase large subunit: leuC; 3-isopropylmalate/(R)-2-methylmalate dehydratase small subunit: leuD.
3) (2R,3S)-3-Isopropylmalate => 4-Methyl-2-oxopentanoate. (2R,3S)-3-Isopropylmalate + NAD+ <=> (2S)-2-Isopropyl-3-oxosuccinate + NADH + H+ (R04426, EC 1.1.1.85). Catalysed by 3-isopropylmalate dehydrogenase: KTR40_11315. Then: 4-Methyl-2-oxopentanoate + CO2 <=> (2S)-2-Isopropyl-3-oxosuccinate (R01652). Non-enzymatic.

## Isoleucine biosynthesis, pyruvate => 2-oxobutanoate (module M00535, partly present)
1) Pyruvate => (R)-2-Methylmalate. Reaction R07399.
2) (R)-2-Methylmalate => 2-Methylmaleate. (R)-2-Methylmalate <=> 2-Methylmaleate + H2O (R03896, EC 4.2.1.35). Catalysed by 3-isopropylmalate/(R)-2-methylmalate dehydratase large subunit: leuC; 3-isopropylmalate/(R)-2-methylmalate dehydratase small subunit: leuD.
3) 2-Methylmaleate => D-erythro-3-Methylmalate. 2-Methylmaleate + H2O <=> D-erythro-3-Methylmalate (R03898, EC 4.2.1.35). Catalysed by 3-isopropylmalate/(R)-2-methylmalate dehydratase large subunit: leuC; 3-isopropylmalate/(R)-2-methylmalate dehydratase small subunit: leuD.
4) D-erythro-3-Methylmalate => 2-Oxobutanoate. 2-Oxobutanoate + CO2 + NADH + H+ <=> D-erythro-3-Methylmalate + NAD+ (R00994, EC 1.1.1.85). Catalysed by 3-isopropylmalate dehydrogenase: KTR40_11315.

## Further reactions
* L-Aspartate => 4-Phospho-L-aspartate. ATP + L-Aspartate <=> ADP + 4-Phospho-L-aspartate (R00480, EC 2.7.2.4). Catalysed by aspartate kinase: KTR40_02825.
* 4-Phospho-L-aspartate => L-Aspartate 4-semialdehyde. L-Aspartate 4-semialdehyde + Orthophosphate + NADP+ <=> 4-Phospho-L-aspartate + NADPH + H+ (R02291, EC 1.2.1.11). Catalysed by aspartate-semialdehyde dehydrogenase: asd (KTR40_13590).
* 2-Oxoglutarate <=> L-Glutamate. L-Alanine + 2-Oxoglutarate <=> Pyruvate + L-Glutamate (R00258, EC 2.6.1.2). Catalysed by alanine-synthesizing transaminase: KTR40_12745, KTR40_18645.
* Links 2-Oxoglutarate + L-Phenylalanine and L-Glutamate + Phenylpyruvate. L-Phenylalanine + 2-Oxoglutarate <=> Phenylpyruvate + L-Glutamate (R00694, EC 2.6.1.1). Catalysed by aspartate aminotransferase: KTR40_06785, KTR40_13475; aspartate aminotransferase: KTR40_14085.
* Links 2-Oxoglutarate + L-Tyrosine and L-Glutamate + 3-(4-Hydroxyphenyl)pyruvate. L-Tyrosine + 2-Oxoglutarate <=> 3-(4-Hydroxyphenyl)pyruvate + L-Glutamate (R00734, EC 2.6.1.1). Catalysed by aspartate aminotransferase: KTR40_06785, KTR40_13475; aspartate aminotransferase: KTR40_14085.
* 2-Oxoglutarate => Succinyl-CoA. 2-Oxoglutarate + CoA + NAD+ <=> Succinyl-CoA + CO2 + NADH + H+ (R08549, EC 1.2.1.105). Catalysed by dihydrolipoyl dehydrogenase: lpdA (KTR40_07720); multifunctional 2-oxoglutarate metabolism enzyme: KTR40_11870.
* 2-Oxoadipate => Glutaryl-CoA. 2-Oxoadipate + CoA + NAD+ <=> Glutaryl-CoA + CO2 + NADH + H+ (R01933, EC 1.2.1.-). Catalysed by dihydrolipoyl dehydrogenase: lpdA.
* Pyruvate => Acetyl-CoA. Pyruvate + CoA + NAD+ <=> Acetyl-CoA + CO2 + NADH + H+ (R00209, EC 1.2.1.104). Catalysed by pyruvate dehydrogenase E1 component subunit alpha: pdhA (KTR40_00350); pyruvate dehydrogenase E1 component subunit beta: KTR40_00345; pyruvate dehydrogenase E1 component: aceE (KTR40_10995); dihydrolipoyl dehydrogenase: lpdA; pyruvate dehydrogenase E2 component (dihydrolipoyllysine-residue acetyltransferase): KTR40_00340, sucB (KTR40_07715).
* 3-Methyl-2-oxobutanoic acid => 2-Methylpropanoyl-CoA. 3-Methyl-2-oxobutanoic acid + CoA + NAD+ <=> 2-Methylpropanoyl-CoA + CO2 + NADH + H+ (R01210, EC 1.2.1.25). Catalysed by 2-oxoisovalerate dehydrogenase E1 component subunit alpha: pdhA (KTR40_06600), pdhA (KTR40_14400), pdhA (KTR40_18420); 2-oxoisovalerate dehydrogenase E1 component subunit beta: KTR40_06605, KTR40_14395, KTR40_18415; dihydrolipoyl dehydrogenase: lpdA; 2-oxoisovalerate dehydrogenase E2 component (dihydrolipoyl transacylase): KTR40_06610, KTR40_14390, KTR40_18410.
* 2-Oxobutanoate <=> (S)-2-Aminobutanoate. (S)-2-Aminobutanoate + 2-Oxoglutarate <=> 2-Oxobutanoate + L-Glutamate (R10991, EC 2.6.1.42). Catalysed by branched-chain amino acid aminotransferase: KTR40_11310.
* (S)-3-Methyl-2-oxopentanoic acid => (S)-2-Methylbutanoyl-CoA. (S)-3-Methyl-2-oxopentanoic acid + CoA + NAD+ <=> (S)-2-Methylbutanoyl-CoA + CO2 + NADH + H+ (R03171, EC 1.2.1.25). Catalysed by 2-oxoisovalerate dehydrogenase E1 component subunit alpha: pdhA; 2-oxoisovalerate dehydrogenase E1 component subunit beta: KTR40_06605, KTR40_14395, KTR40_18415; dihydrolipoyl dehydrogenase: lpdA; 2-oxoisovalerate dehydrogenase E2 component (dihydrolipoyl transacylase): KTR40_06610, KTR40_14390, KTR40_18410.
* Oxaloacetate <=> L-Aspartate. L-Aspartate + 2-Oxoglutarate <=> Oxaloacetate + L-Glutamate (R00355, EC 2.6.1.1). Catalysed by aspartate aminotransferase: KTR40_06785, KTR40_13475; aspartate aminotransferase: KTR40_14085.
* alpha-Isopropylmalate => (2R,3S)-3-Isopropylmalate. (2R,3S)-3-Isopropylmalate <=> alpha-Isopropylmalate (R10170, EC 4.2.1.33). Catalysed by 3-isopropylmalate/(R)-2-methylmalate dehydratase large subunit: leuC; 3-isopropylmalate/(R)-2-methylmalate dehydratase small subunit: leuD.
* (2R,3S)-3-Isopropylmalate => 4-Methyl-2-oxopentanoate. (2R,3S)-3-Isopropylmalate + NAD+ <=> 4-Methyl-2-oxopentanoate + CO2 + NADH + H+ (R10052, EC 1.1.1.85). Catalysed by 3-isopropylmalate dehydrogenase: KTR40_11315.
* 4-Methyl-2-oxopentanoate <=> L-Leucine. L-Leucine + 2-Oxoglutarate <=> 4-Methyl-2-oxopentanoate + L-Glutamate (R01090, EC 2.6.1.42). Catalysed by branched-chain amino acid aminotransferase: KTR40_11310.
* 4-Methyl-2-oxopentanoate => 3-Methylbutanoyl-CoA. 4-Methyl-2-oxopentanoate + CoA + NAD+ <=> 3-Methylbutanoyl-CoA + CO2 + NADH + H+ (R01651, EC 1.2.1.25). Catalysed by 2-oxoisovalerate dehydrogenase E1 component subunit alpha: pdhA; 2-oxoisovalerate dehydrogenase E1 component subunit beta: KTR40_06605, KTR40_14395, KTR40_18415; dihydrolipoyl dehydrogenase: lpdA; 2-oxoisovalerate dehydrogenase E2 component (dihydrolipoyl transacylase): KTR40_06610, KTR40_14390, KTR40_18410.
* 2-(2'-Methylthio)ethylmalic acid <=> 3-(2'-Methylthio)ethylmalic acid (R08620, EC 4.2.1.170). Catalysed by 3-isopropylmalate/(R)-2-methylmalate dehydratase large subunit: leuC.
* Links 2-Oxo-5-methylthiopentanoic acid and Homomethionine. 2-Oxo-5-methylthiopentanoic acid + L-Amino acid <=> Homomethionine + 2-Oxo acid (R08622, EC 2.6.1.-). Catalysed by branched-chain amino acid aminotransferase: KTR40_11310.
* 2-(3'-Methylthio)propylmalic acid <=> 3-(3'-Methylthio)propylmalic acid (R08624, EC 4.2.1.170). Catalysed by 3-isopropylmalate/(R)-2-methylmalate dehydratase large subunit: leuC.
* Links 2-Oxo-6-methylthiohexanoic acid and Dihomomethionine. 2-Oxo-6-methylthiohexanoic acid + L-Amino acid <=> Dihomomethionine + 2-Oxo acid (R08626, EC 2.6.1.-). Catalysed by branched-chain amino acid aminotransferase: KTR40_11310.
* 2-(4'-Methylthio)butylmalic acid <=> 3-(4'-Methylthio)butylmalic acid (R08628, EC 4.2.1.170). Catalysed by 3-isopropylmalate/(R)-2-methylmalate dehydratase large subunit: leuC.
* 2-(5'-Methylthio)pentylmalic acid <=> 3-(5'-Methylthio)pentylmalic acid (R08634, EC 4.2.1.170). Catalysed by 3-isopropylmalate/(R)-2-methylmalate dehydratase large subunit: leuC.
* 2-(6'-Methylthio)hexylmalic acid <=> 3-(6'-Methylthio)hexylmalic acid (R08641, EC 4.2.1.170). Catalysed by 3-isopropylmalate/(R)-2-methylmalate dehydratase large subunit: leuC.
* 2-(7'-Methylthio)heptylmalic acid <=> 3-(7'-Methylthio)heptylmalic acid (R08645, EC 4.2.1.170). Catalysed by 3-isopropylmalate/(R)-2-methylmalate dehydratase large subunit: leuC.

## Modules complete in this genome
* Valine/isoleucine biosynthesis, pyruvate => valine / 2-oxobutanoate => isoleucine (M00019)
* Ornithine biosynthesis, glutamate => ornithine (M00028)
* Citrate cycle, first carbon oxidation, oxaloacetate => 2-oxoglutarate (M00010)
* Citrate cycle, second carbon oxidation, 2-oxoglutarate => oxaloacetate (M00011)
* Leucine biosynthesis, 2-oxoisovalerate => 2-oxoisocaproate (M00432)
* Pyruvate oxidation, pyruvate => acetyl-CoA (M00307)
